Path2Models BMID000000141918: Cysteine and methionine metabolism
Organism: Corynebacterium jeikeium (strain K411)
32 reactions and 31 genes.
The model assigns no subsystems; reactions are grouped by the KEGG pathway of their KEGG reaction, so a group may be only a fragment of its pathway. Arrows are two-way because the pipeline did not curate directions.

1. L-serine hydro-lyase (adding homocysteine; L-cystathionine-forming), EC 4.2.1.22
   H2O + L-cystathionine dizwitterion ⇌ homocysteine zwitterion + L-serine  (intracellular)
   Genes: jk1981 or MetaCyc_GJ8V_2036_MONOMER

2. L-cystathionine L-homocysteine-lyase (deaminating; pyruvate-forming), EC 4.4.1.8
   H2O + L-cystathionine dizwitterion ⇌ homocysteine zwitterion + NH4(+) + pyruvate  (intracellular)
   Genes: jk0592 or MetaCyc_GJ8V_617_MONOMER

3. 5-Methyltetrahydropteroyltri-L-glutamate:L-homocysteine S-methyltransferase, EC 2.1.1.14
   homocysteine zwitterion + 5-methyltetrahydropteroyltri-L-glutamate(4-) ⇌ tetrahydropteroyltri-L-glutamate(4-) + L-methionine zwitterion  (intracellular)
   Genes: jk0234 or MetaCyc_GJ8V_240_MONOMER

4. ATP:L-methionine S-adenosyltransferase, EC 2.5.1.6
   H2O + ATP + L-methionine zwitterion ⇌ diphosphate(3-) + S-adenosyl-L-methionine + phosphate  (intracellular)
   Genes: jk1016 or MetaCyc_GJ8V_1051_MONOMER

5. S-Adenosyl-L-methionine:DNA (cytosine-5-)-methyltransferase, EC 2.1.1.37
   H(+) + a DNA 5-methylcytosine + S-adenosyl-L-homocysteine ⇌ DNA-Cytosines + S-adenosyl-L-methionine  (intracellular)
   Genes: jk1858 or MetaCyc_GJ8V_1252_MONOMER

6. S-Adenosyl-L-methionine:L-homocysteine S-methyltransferase, EC 2.1.1.-, 2.1.1.10
   H(+) + S-adenosyl-L-homocysteine + L-methionine zwitterion ⇌ homocysteine zwitterion + S-adenosyl-L-methionine  (intracellular)
   Genes: jk0234

7. S-Adenosyl-L-homocysteine hydrolase, EC 3.3.1.1
   S-adenosyl-L-homocysteine + H2O ⇌ homocysteine zwitterion + adenosine  (intracellular)
   Genes: jk1637 or MetaCyc_GJ8V_1686_MONOMER

8. O4-succinyl-L-homoserine:hydrogen sulfide S-(3-amino-3-carboxypropyl)transferase, EC 2.5.1.-, 2.5.1.48, 4.2.99.9
   O-succinyl-L-homoserinate(1-) + hydrogen sulfide ⇌ homocysteine zwitterion + succinate(2-)  (intracellular)
   Genes: jk0055

9. O-acetyl-L-homoserine acetate-lyase (L-homocysteine forming), EC 2.5.1.49
   H(+) + thioredoxin + trioxidosulfanidosulfate(1-) + O-acetyl-L-homoserine zwitterion ⇌ homocysteine zwitterion + thioredoxin disulfide + acetate + HSO(3)(-)  (intracellular)
   Genes: jk0055 or jk1694

10. O3-acetyl-L-serine:hydrogen-sulfide 2-amino-2-carboxyethyltransferase, EC 2.5.1.47, 2.5.1.49, 2.5.1.65, 4.2.99.8
   acetate + L-cysteine zwitterion ⇌ O-acetyl-L-serine zwitterion + hydrogen sulfide  (intracellular)
   Genes: jk0394

11. acetyl-CoA:L-serine O-acetyltransferase, EC 2.3.1.30
   CoA + O-acetyl-L-serine zwitterion ⇌ acetyl-CoA(4-) + L-serine  (intracellular)
   Genes: jk0393

12. Acetyl-CoA:L-homoserine O-acetyltransferase, EC 2.3.1.31
   CoA + O-acetyl-L-homoserine zwitterion ⇌ acetyl-CoA(4-) + L-homoserine zwitterion  (intracellular)
   Genes: jk1695 or MetaCyc_GJ8V_1744_MONOMER

13. L-Homoserine:NAD+ oxidoreductase, EC 1.1.1.3
   H(+) + NADH(2-) + L-aspartate 4-semialdehyde ⇌ L-homoserine zwitterion + NAD(+)  (intracellular)
   Genes: jk1352

14. L-homoserine:NADP+ oxidoreductase, EC 1.1.1.3
   H(+) + L-aspartate 4-semialdehyde + NADPH ⇌ L-homoserine zwitterion + NADP(+)  (intracellular)
   Genes: jk1352 or MetaCyc_GJ8V_1397_MONOMER

15. L-Aspartate-4-semialdehyde:NADP+ oxidoreductase (phosphorylating), EC 1.2.1.11
   H(+) + 4-phosphonato-L-aspartic acid(2-) + NADPH ⇌ L-aspartate 4-semialdehyde + NADP(+) + phosphate  (intracellular)
   Genes: jk1997 or MetaCyc_GJ8V_2052_MONOMER

16. 3-Mercaptolactate:NAD+ oxidoreductase, EC 1.1.1.27
   H(+) + NADH(2-) + 3-mercaptopyruvate ⇌ NAD(+) + 3-Mercaptolactate  (intracellular)
   Genes: jk0113

17. L-Serine hydro-lyase, EC 4.3.1.17
   2-aminoacrylic acid + H2O ⇌ L-serine  (intracellular)
   Genes: jk1506

18. L-Cysteine hydrogen-sulfide-lyase (deaminating; pyruvate-forming), EC 4.1.99.1, 4.4.1.1, 4.4.1.8
   H2O + L-cysteine zwitterion ⇌ H(+) + NH4(+) + pyruvate + hydrogen sulfide  (intracellular)
   Genes: jk0592

19. O-acetyl-L-homoserine:hydrogen sulfide S-(3-amino-3-carboxypropyl)transferase, EC 2.5.1.49, 4.2.99.10, 4.2.99.8
   O-acetyl-L-homoserine zwitterion + hydrogen sulfide ⇌ homocysteine zwitterion + acetate  (intracellular)
   Genes: jk1694 or jk0055 or MetaCyc_GJ8V_1743_MONOMER

20. O-Acetyl-L-homoserine succinate-lyase (adding cysteine), EC 2.5.1.48, 2.5.1.49, 4.2.99.9
   H(+) + acetate + L-cystathionine dizwitterion ⇌ L-cysteine zwitterion + O-acetyl-L-homoserine zwitterion  (intracellular)
   Genes: jk0055

21. O-Succinyl-L-homoserine succinate-lyase (adding cysteine), EC 2.5.1.48, 4.2.99.9
   H(+) + succinate(2-) + L-cystathionine dizwitterion ⇌ L-cysteine zwitterion + O-succinyl-L-homoserinate(1-)  (intracellular)
   Genes: jk0055 or MetaCyc_GJ8V_58_MONOMER

22. L-cystathionine cysteine-lyase (deaminating; 2-oxobutanoate-forming), EC 4.4.1.1
   H2O + L-cystathionine dizwitterion ⇌ NH4(+) + 2-oxobutanoate + L-cysteine zwitterion  (intracellular)
   Genes: MetaCyc_GJ8V_58_MONOMER

23. O-Succinyl-L-homoserine succinate-lyase (deaminating; 2-oxobutanoate-forming), EC 2.5.1.48, 4.2.99.9
   H(+) + H2O + O-succinyl-L-homoserinate(1-) ⇌ 2 H(+) + NH4(+) + 2-oxobutanoate + succinate(2-)  (intracellular)
   Genes: jk0055 or MetaCyc_GJ8V_58_MONOMER

24. L-Cystine L-Cysteine-lyase (deaminating), EC 4.4.1.1, 4.4.1.8
   H2O + L-cystine zwitterion ⇌ NH4(+) + pyruvate + 3-disulfanyl-L-alanine zwitterion  (intracellular)
   Genes: jk0592

25. 3-Mercaptopyruvate:cyanide sulfurtransferase, EC 2.8.1.2
   pyruvate + trioxidosulfanidosulfate(1-) ⇌ 3-mercaptopyruvate + HSO(3)(-)  (intracellular)
   Genes: jk0205 or jk1668

26. 5-Methyltetrahydrofolate:L-homocysteine S-methyltransferase, EC 2.1.1.13, 2.1.1.14
   L-methionine zwitterion + (6S)-5,6,7,8-tetrahydrofolate ⇌ homocysteine zwitterion + 5-methyltetrahydrofolate(2-)  (intracellular)
   Genes: jk0234

27. Trimethylaminoacetate:L-homosysteine S-methyltransferase, EC 2.1.1.5
   homocysteine zwitterion + betaine ⇌ N,N-dimethylglycine zwitterion + L-methionine zwitterion  (intracellular)
   Genes: jk0234

28. S-(5-deoxy-D-ribos-5-yl)-L-homocysteine homocysteine-lyase [(4S)-4,5-dihydroxypentan-2,3-dione-forming], EC 4.4.1.21
   homocysteine zwitterion + (S)-4,5-dihydroxypentane-2,3-dione ⇌ S-(5-deoxy-D-ribos-5-yl)-L-homocysteine zwitterion  (intracellular)

29. S-Adenosyl-L-homocysteine homocysteinylribohydrolase, EC 3.2.2.9
   adenine + S-(5-deoxy-D-ribos-5-yl)-L-homocysteine zwitterion ⇌ S-adenosyl-L-homocysteine + H2O  (intracellular)

30. ATP:L-aspartate 4-phosphotransferase, EC 2.7.2.4
   ATP + L-aspartate(1-) ⇌ 4-phosphonato-L-aspartic acid(2-) + ADP  (intracellular)
   Genes: jk1998 or MetaCyc_GJ8V_2053_MONOMER

31. 5-Methylthio-5-deoxy-D-ribose-1-phosphate ketol-isomerase, EC 5.3.1.23
   S-methyl-5-thio-alpha-D-ribose 1-phosphate(2-) ⇌ S-methyl-5-thio-D-ribulose 1-phosphate(2-)  (intracellular)

32. L-cysteate:2-oxoglutarate aminotransferase, EC 2.6.1.1
   2-oxoglutarate + L-cysteate(1-) ⇌ 3-sulfonatopyruvate(2-) + L-glutamate  (intracellular)
   Genes: MetaCyc_GJ8V_2069_MONOMER

Genes: jk1981, MetaCyc_GJ8V_2036_MONOMER, jk1998, MetaCyc_GJ8V_2053_MONOMER, jk1997, MetaCyc_GJ8V_2052_MONOMER, jk1352, MetaCyc_GJ8V_1397_MONOMER, jk0592, MetaCyc_GJ8V_617_MONOMER, jk0234, MetaCyc_GJ8V_240_MONOMER, jk1016, MetaCyc_GJ8V_1051_MONOMER, jk1637, MetaCyc_GJ8V_1686_MONOMER, jk1858, MetaCyc_GJ8V_1252_MONOMER, jk0055, jk0394, jk0393, jk1506, jk0205, jk1668, jk0113, jk1695, MetaCyc_GJ8V_1744_MONOMER, MetaCyc_GJ8V_58_MONOMER, jk1694, MetaCyc_GJ8V_1743_MONOMER, MetaCyc_GJ8V_2069_MONOMER